Cardiolipin Biosynthesis CL(16:0/22:5(7Z,10Z,13Z,16Z,19Z)/22:5(7Z,10Z,13Z,16Z,19Z)/22:6(4Z,7Z,10Z,13Z,16Z,19Z)) (SMP0027446, PW028323)

Organism: Homo sapiens
Category: Metabolic

Reactions:
1. NADH + Dihydroxyacetone phosphate + Hydrogen Ion => NAD + Glycerol 3-phosphate; catalysed by Glycerol-3-phosphate dehydrogenase [NAD(+)], cytoplasmic (GPD1)
2. Palmityl-CoA + Glycerol 3-phosphate => Coenzyme A + LPA(16:0/0:0); catalysed by Glycerol-3-phosphate acyltransferase 1, mitochondrial (GPAM)
3. Clupanodonoyl-CoA + LPA(16:0/0:0) => Coenzyme A + PA(16:0/22:5(7Z,10Z,13Z,16Z,19Z)); catalysed by 1-acyl-sn-glycerol-3-phosphate acyltransferase epsilon (AGPAT5)
4. PA(16:0/22:5(7Z,10Z,13Z,16Z,19Z)) + Cytidine triphosphate => CDP-DG(16:0/22:5(7Z,10Z,13Z,16Z,19Z)) + Pyrophosphate; catalysed by Phosphatidate cytidylyltransferase 2 (CDS2); EC 2.7.7.41
5. CDP-DG(16:0/22:5(7Z,10Z,13Z,16Z,19Z)) + Glycerol 3-phosphate => Cytidine monophosphate + PGP(16:0/22:5(7Z,10Z,13Z,16Z,19Z)); catalysed by CDP-diacylglycerol--glycerol-3-phosphate 3-phosphatidyltransferase, mitochondrial (PGS1); EC 2.7.8.5
6. Water + PGP(16:0/22:5(7Z,10Z,13Z,16Z,19Z)) => PG(16:0/22:5(7Z,10Z,13Z,16Z,19Z)) + Phosphate; catalysed by Phosphatidylglycerophosphatase and protein-tyrosine phosphatase 1 (PTPMT1)
7. PG(16:0/22:5(7Z,10Z,13Z,16Z,19Z)) + CDP-DG(22:5(7Z,10Z,13Z,16Z,19Z)/22:6(4Z,7Z,10Z,13Z,16Z,19Z)) => Cytidine monophosphate + CL(16:0/22:5(7Z,10Z,13Z,16Z,19Z)/22:5(7Z,10Z,13Z,16Z,19Z)/22:6(4Z,7Z,10Z,13Z,16Z,19Z)); catalysed by Cardiolipin synthase (CRLS1)

Linked pathways:
Glycolysis via Dihydroxyacetone phosphate

Proteins:
Phosphatidate cytidylyltransferase 2 (CDS2, O95674); Cardiolipin synthase (CRLS1, Q9UJA2); CDP-diacylglycerol--glycerol-3-phosphate 3-phosphatidyltransferase, mitochondrial (PGS1, Q32NB8); Glycerol-3-phosphate acyltransferase 1, mitochondrial (GPAM, Q9HCL2); Glycerol-3-phosphate dehydrogenase [NAD(+)], cytoplasmic (GPD1, P21695); Phosphatidylglycerophosphatase and protein-tyrosine phosphatase 1 (PTPMT1, Q8WUK0); 1-acyl-sn-glycerol-3-phosphate acyltransferase epsilon (AGPAT5, Q9NUQ2)

Metabolites:
CDP-DG(16:0/22:5(7Z,10Z,13Z,16Z,19Z)); CDP-DG(22:5(7Z,10Z,13Z,16Z,19Z)/22:6(4Z,7Z,10Z,13Z,16Z,19Z)); CL(16:0/22:5(7Z,10Z,13Z,16Z,19Z)/22:5(7Z,10Z,13Z,16Z,19Z)/22:6(4Z,7Z,10Z,13Z,16Z,19Z)); Clupanodonoyl-CoA; Coenzyme A; Cytidine monophosphate; Cytidine triphosphate; Dihydroxyacetone phosphate; Glycerol 3-phosphate; Hydrogen Ion; LPA(16:0/0:0); NAD; NADH; PA(16:0/22:5(7Z,10Z,13Z,16Z,19Z)); PG(16:0/22:5(7Z,10Z,13Z,16Z,19Z)); PGP(16:0/22:5(7Z,10Z,13Z,16Z,19Z)); Palmityl-CoA; Phosphate; Pyrophosphate; Water

Summary:
Cardiolipin (CL) is an important component of the inner mitochondrial membrane where it constitutes about 20% of the total lipid composition. It is essential for the optimal function of numerous enzymes that are involved in mitochondrial energy metabolism. (Wikipedia) Cardiolipin biosynthesis occurs mainly in the mitochondria, but there also exists an alternative synthesis route for CDP-diacylglycerol that takes place in the endoplasmic reticulum. This second route may supplement this pathway. All membrane-localized enzymes are coloured dark green in the image. First, dihydroxyacetone phosphate (or glycerone phosphate) from glycolysis is used by the cytosolic enzyme glycerol-3-phosphate dehydrogenase [NAD(+)] to synthesize sn-glycerol 3-phosphate. Second, the mitochondrial outer membrane enzyme glycerol-3-phosphate acyltransferase esterifies an acyl-group to the sn-1 position of sn-glycerol 3-phosphate to form 1-acyl-sn-glycerol 3-phosphate (lysophosphatidic acid or LPA). Third, the enzyme 1-acyl-sn-glycerol-3-phosphate acyltransferase converts LPA into phosphatidic acid (PA or 1,2-diacyl-sn-glycerol 3-phosphate) by esterifying an acyl-group to the sn-2 position of the glycerol backbone. PA is then transferred to the inner mitochondrial membrane to continue cardiolipin synthesis. Fourth, magnesium-dependent phosphatidate cytidylyltransferase catalyzes the conversion of PA into CDP-diacylglycerol. Fifth, CDP-diacylglycerol--glycerol-3-phosphate 3-phosphatidyltransferase synthesizes phosphatidylglycerophosphate (PGP). Sixth, phosphatidylglycerophosphatase and protein-tyrosine phosphatase dephosphorylates PGP to form phosphatidylglycerol (PG). Last, cardiolipin synthase catalyzes the synthesis of cardiolipin by transferring a phosphatidyl group from a second CDP-diacylglycerol to PG. It requires a divalent metal cation cofactor.

References:
PMID 16678169, PMID 21173190, PMID 22409430, PMID 18238778, PMID 16460752, PMID 24549054, PMID 7772607, PMID 14702039, PMID 17974005